ecModel (SysBioChalmers/EnzymeConstrained_humanModels): Beta oxidation of unsaturated fatty acids (n-9) (mitochondrial)
Organism: Homo sapiens
48 reactions and 15 genes.

1. (arm) (arm_HMR_3218)
   (13Z)-docosenoyl-CoA + FAD -> pmet_HMR_3218  (mitochondria)
   Genes: ACADVL or ACADL or ACADM or ACAD9

2. (No1) (HMR_3218No1)
   6.825e-06 prot_P49748 [extracellular] + pmet_HMR_3218 [mitochondria] -> FADH2 [mitochondria] + trans,cis-2,13-docosadienoyl-CoA [mitochondria]
   Genes: ACADVL

3. (No1) (HMR_3219No1)
   H2O [mitochondria] + trans,cis-2,13-docosadienoyl-CoA [mitochondria] + 4.9017e-08 prot_P30084 [extracellular] + 4.9017e-08 prot_P40939 [extracellular] + 4.9017e-08 prot_Q08426 [extracellular] -> 3(S)-hydroxy-13-cis-docosenoyl-CoA [mitochondria]
   Genes: HADHA and EHHADH and ECHS1

4. (No1) (HMR_3220No1)
   3(S)-hydroxy-13-cis-docosenoyl-CoA [mitochondria] + NAD+ [mitochondria] + 1.5288e-07 prot_P40939 [extracellular] + 1.5288e-07 prot_Q16836 [extracellular] + 1.5288e-07 prot_Q99714 [extracellular] -> 3-oxo-13cis-docosenoyl-CoA [mitochondria] + H+ [mitochondria] + NADH [mitochondria]
   Genes: HSD17B10 and HADHA and HADH

5. (No1) (HMR_3221No1)
   3-oxo-13cis-docosenoyl-CoA [mitochondria] + CoA [mitochondria] + 1.8769e-05 prot_P40939 [extracellular] + 1.8769e-05 prot_P42765 [extracellular] + 1.8769e-05 prot_P55084 [extracellular] -> (11Z)-eicosenoyl-CoA [mitochondria] + acetyl-CoA [mitochondria]
   Genes: HADHA and HADHB and ACAA2

6. (arm) (arm_HMR_3222)
   (11Z)-eicosenoyl-CoA + FAD -> pmet_HMR_3222  (mitochondria)
   Genes: ACADVL or ACADL or ACADM or ACAD9

7. (No1) (HMR_3222No1)
   6.825e-06 prot_P49748 [extracellular] + pmet_HMR_3222 [mitochondria] -> FADH2 [mitochondria] + trans,cis-2,11-eicosadienoyl-CoA [mitochondria]
   Genes: ACADVL

8. (No1) (HMR_3223No1)
   H2O [mitochondria] + trans,cis-2,11-eicosadienoyl-CoA [mitochondria] + 4.9017e-08 prot_P30084 [extracellular] + 4.9017e-08 prot_P40939 [extracellular] + 4.9017e-08 prot_Q08426 [extracellular] -> 3(S)-hydroxy-11-cis-eicosenoyl-CoA [mitochondria]
   Genes: HADHA and EHHADH and ECHS1

9. (No1) (HMR_3224No1)
   3(S)-hydroxy-11-cis-eicosenoyl-CoA [mitochondria] + NAD+ [mitochondria] + 1.5288e-07 prot_P40939 [extracellular] + 1.5288e-07 prot_Q16836 [extracellular] + 1.5288e-07 prot_Q99714 [extracellular] -> 3-oxo-11-cis-eicosenoyl-CoA [mitochondria] + H+ [mitochondria] + NADH [mitochondria]
   Genes: HSD17B10 and HADHA and HADH

10. (No1) (HMR_3225No1)
   3-oxo-11-cis-eicosenoyl-CoA [mitochondria] + CoA [mitochondria] + 1.8769e-05 prot_P40939 [extracellular] + 1.8769e-05 prot_P42765 [extracellular] + 1.8769e-05 prot_P55084 [extracellular] -> acetyl-CoA [mitochondria] + oleoyl-CoA [mitochondria]
   Genes: HADHA and HADHB and ACAA2

11. (arm) (arm_HMR_3226)
   FAD + oleoyl-CoA -> pmet_HMR_3226  (mitochondria)
   Genes: ACADVL or ACADL or ACADM or ACAD9

12. (No1) (HMR_3226No1)
   6.825e-06 prot_P49748 [extracellular] + pmet_HMR_3226 [mitochondria] -> FADH2 [mitochondria] + trans,cis-octadeca-2,9-dienoyl-CoA [mitochondria]
   Genes: ACADVL

13. (No1) (HMR_3227No1)
   H2O [mitochondria] + trans,cis-octadeca-2,9-dienoyl-CoA [mitochondria] + 4.9017e-08 prot_P30084 [extracellular] + 4.9017e-08 prot_P40939 [extracellular] + 4.9017e-08 prot_Q08426 [extracellular] -> (S)-3-hydroxyoleyleoyl-CoA [mitochondria]
   Genes: HADHA and EHHADH and ECHS1

14. (No1) (HMR_3228No1)
   (S)-3-hydroxyoleyleoyl-CoA [mitochondria] + NAD+ [mitochondria] + 1.5288e-07 prot_P40939 [extracellular] + 1.5288e-07 prot_Q16836 [extracellular] + 1.5288e-07 prot_Q99714 [extracellular] -> 3-oxooleoyl-CoA [mitochondria] + H+ [mitochondria] + NADH [mitochondria]
   Genes: HSD17B10 and HADHA and HADH

15. (No1) (HMR_3229No1)
   3-oxooleoyl-CoA [mitochondria] + CoA [mitochondria] + 1.8769e-05 prot_P40939 [extracellular] + 1.8769e-05 prot_P42765 [extracellular] + 1.8769e-05 prot_P55084 [extracellular] -> 7-hexadecenoyl-CoA [mitochondria] + acetyl-CoA [mitochondria]
   Genes: HADHA and HADHB and ACAA2

16. (arm) (arm_HMR_3230)
   7-hexadecenoyl-CoA + FAD -> pmet_HMR_3230  (mitochondria)
   Genes: ACADVL or ACADL or ACADM or ACAD9

17. (No1) (HMR_3230No1)
   6.825e-06 prot_P49748 [extracellular] + pmet_HMR_3230 [mitochondria] -> FADH2 [mitochondria] + trans,cis-hexadeca-2,7-dienoyl-CoA [mitochondria]
   Genes: ACADVL

18. (No1) (HMR_3231No1)
   H2O [mitochondria] + trans,cis-hexadeca-2,7-dienoyl-CoA [mitochondria] + 4.9017e-08 prot_P30084 [extracellular] + 4.9017e-08 prot_P40939 [extracellular] + 4.9017e-08 prot_Q08426 [extracellular] -> (S)-3-hydroxy-7-hexadecenoyl-CoA [mitochondria]
   Genes: HADHA and EHHADH and ECHS1

19. (No1) (HMR_3232No1)
   (S)-3-hydroxy-7-hexadecenoyl-CoA [mitochondria] + NAD+ [mitochondria] + 1.5288e-07 prot_P40939 [extracellular] + 1.5288e-07 prot_Q16836 [extracellular] + 1.5288e-07 prot_Q99714 [extracellular] -> 3-oxo-7-hexadecenoyl-CoA [mitochondria] + H+ [mitochondria] + NADH [mitochondria]
   Genes: HSD17B10 and HADHA and HADH

20. (No1) (HMR_3233No1)
   3-oxo-7-hexadecenoyl-CoA [mitochondria] + CoA [mitochondria] + 1.8769e-05 prot_P40939 [extracellular] + 1.8769e-05 prot_P42765 [extracellular] + 1.8769e-05 prot_P55084 [extracellular] -> 5-tetradecenoyl-CoA [mitochondria] + acetyl-CoA [mitochondria]
   Genes: HADHA and HADHB and ACAA2

21. (arm) (arm_HMR_3234)
   5-tetradecenoyl-CoA + FAD -> pmet_HMR_3234  (mitochondria)
   Genes: ACADVL or ACADL or ACADM or ACAD9

22. (No1) (HMR_3234No1)
   6.825e-06 prot_P49748 [extracellular] + pmet_HMR_3234 [mitochondria] -> FADH2 [mitochondria] + trans,cis-myristo-2,5-dienoyl-CoA [mitochondria]
   Genes: ACADVL

23. (No1) (HMR_3235No1)
   H2O [mitochondria] + trans,cis-myristo-2,5-dienoyl-CoA [mitochondria] + 4.9017e-08 prot_P30084 [extracellular] + 4.9017e-08 prot_P40939 [extracellular] + 4.9017e-08 prot_Q08426 [extracellular] -> cis-(3S)-hydroxytetradec-5-enoyl-CoA [mitochondria]
   Genes: HADHA and EHHADH and ECHS1

24. (No1) (HMR_3236No1)
   cis-(3S)-hydroxytetradec-5-enoyl-CoA [mitochondria] + NAD+ [mitochondria] + 1.5288e-07 prot_P40939 [extracellular] + 1.5288e-07 prot_Q16836 [extracellular] + 1.5288e-07 prot_Q99714 [extracellular] -> 3-oxomyrist-5-enoyl-CoA [mitochondria] + H+ [mitochondria] + NADH [mitochondria]
   Genes: HSD17B10 and HADHA and HADH

25. (No1) (HMR_3237No1)
   3-oxomyrist-5-enoyl-CoA [mitochondria] + CoA [mitochondria] + 1.8769e-05 prot_P40939 [extracellular] + 1.8769e-05 prot_P42765 [extracellular] + 1.8769e-05 prot_P55084 [extracellular] -> (3Z)-dodecenoyl-CoA [mitochondria] + acetyl-CoA [mitochondria]
   Genes: HADHA and HADHB and ACAA2

26. (reversible) (arm) (arm_HMR_3239_REV)
   (3Z)-dodecenoyl-CoA -> pmet_HMR_3239_REV  (mitochondria)
   Genes: ECH1 or ECI1 or ECI2 or ENSG00000282853

27. (reversible) (No1) (HMR_3239_REVNo1)
   5.6805e-08 prot_Q13011 [extracellular] + pmet_HMR_3239_REV [mitochondria] -> (2E)-dodecenoyl-CoA [mitochondria]
   Genes: ECH1

28. (arm) (arm_HMR_3239)
   (2E)-dodecenoyl-CoA -> pmet_HMR_3239  (mitochondria)
   Genes: ECH1 or ECI1 or ECI2 or ENSG00000282853

29. (No1) (HMR_3239No1)
   5.6805e-08 prot_Q13011 [extracellular] + pmet_HMR_3239 [mitochondria] -> (3Z)-dodecenoyl-CoA [mitochondria]
   Genes: ECH1

30. (No2) (HMR_3239No2)
   1.0175e-05 prot_P42126 [extracellular] + pmet_HMR_3239 [mitochondria] -> (3Z)-dodecenoyl-CoA [mitochondria]
   Genes: ECI1

31. (No3) (HMR_3239No3)
   1.0175e-05 prot_O75521 [extracellular] + pmet_HMR_3239 [mitochondria] -> (3Z)-dodecenoyl-CoA [mitochondria]
   Genes: ECI2

32. (reversible) (No2) (HMR_3239_REVNo2)
   1.0175e-05 prot_P42126 [extracellular] + pmet_HMR_3239_REV [mitochondria] -> (2E)-dodecenoyl-CoA [mitochondria]
   Genes: ECI1

33. (reversible) (No3) (HMR_3239_REVNo3)
   1.0175e-05 prot_O75521 [extracellular] + pmet_HMR_3239_REV [mitochondria] -> (2E)-dodecenoyl-CoA [mitochondria]
   Genes: ECI2

34. (No2) (HMR_3234No2)
   0.00012346 prot_P28330 [extracellular] + pmet_HMR_3234 [mitochondria] -> FADH2 [mitochondria] + trans,cis-myristo-2,5-dienoyl-CoA [mitochondria]
   Genes: ACADL

35. (No3) (HMR_3234No3)
   1.4468e-05 prot_P11310 [extracellular] + pmet_HMR_3234 [mitochondria] -> FADH2 [mitochondria] + trans,cis-myristo-2,5-dienoyl-CoA [mitochondria]
   Genes: ACADM

36. (No4) (HMR_3234No4)
   2.8637e-08 prot_Q9H845 [extracellular] + pmet_HMR_3234 [mitochondria] -> FADH2 [mitochondria] + trans,cis-myristo-2,5-dienoyl-CoA [mitochondria]
   Genes: ACAD9

37. (No2) (HMR_3230No2)
   0.00012346 prot_P28330 [extracellular] + pmet_HMR_3230 [mitochondria] -> FADH2 [mitochondria] + trans,cis-hexadeca-2,7-dienoyl-CoA [mitochondria]
   Genes: ACADL

38. (No3) (HMR_3230No3)
   1.4468e-05 prot_P11310 [extracellular] + pmet_HMR_3230 [mitochondria] -> FADH2 [mitochondria] + trans,cis-hexadeca-2,7-dienoyl-CoA [mitochondria]
   Genes: ACADM

39. (No4) (HMR_3230No4)
   2.8637e-08 prot_Q9H845 [extracellular] + pmet_HMR_3230 [mitochondria] -> FADH2 [mitochondria] + trans,cis-hexadeca-2,7-dienoyl-CoA [mitochondria]
   Genes: ACAD9

40. (No2) (HMR_3226No2)
   0.00012346 prot_P28330 [extracellular] + pmet_HMR_3226 [mitochondria] -> FADH2 [mitochondria] + trans,cis-octadeca-2,9-dienoyl-CoA [mitochondria]
   Genes: ACADL

41. (No3) (HMR_3226No3)
   1.4468e-05 prot_P11310 [extracellular] + pmet_HMR_3226 [mitochondria] -> FADH2 [mitochondria] + trans,cis-octadeca-2,9-dienoyl-CoA [mitochondria]
   Genes: ACADM

42. (No4) (HMR_3226No4)
   2.8637e-08 prot_Q9H845 [extracellular] + pmet_HMR_3226 [mitochondria] -> FADH2 [mitochondria] + trans,cis-octadeca-2,9-dienoyl-CoA [mitochondria]
   Genes: ACAD9

43. (No2) (HMR_3222No2)
   0.00012346 prot_P28330 [extracellular] + pmet_HMR_3222 [mitochondria] -> FADH2 [mitochondria] + trans,cis-2,11-eicosadienoyl-CoA [mitochondria]
   Genes: ACADL

44. (No3) (HMR_3222No3)
   1.4468e-05 prot_P11310 [extracellular] + pmet_HMR_3222 [mitochondria] -> FADH2 [mitochondria] + trans,cis-2,11-eicosadienoyl-CoA [mitochondria]
   Genes: ACADM

45. (No4) (HMR_3222No4)
   2.8637e-08 prot_Q9H845 [extracellular] + pmet_HMR_3222 [mitochondria] -> FADH2 [mitochondria] + trans,cis-2,11-eicosadienoyl-CoA [mitochondria]
   Genes: ACAD9

46. (No2) (HMR_3218No2)
   0.00012346 prot_P28330 [extracellular] + pmet_HMR_3218 [mitochondria] -> FADH2 [mitochondria] + trans,cis-2,13-docosadienoyl-CoA [mitochondria]
   Genes: ACADL

47. (No3) (HMR_3218No3)
   1.4468e-05 prot_P11310 [extracellular] + pmet_HMR_3218 [mitochondria] -> FADH2 [mitochondria] + trans,cis-2,13-docosadienoyl-CoA [mitochondria]
   Genes: ACADM

48. (No4) (HMR_3218No4)
   2.8637e-08 prot_Q9H845 [extracellular] + pmet_HMR_3218 [mitochondria] -> FADH2 [mitochondria] + trans,cis-2,13-docosadienoyl-CoA [mitochondria]
   Genes: ACAD9